One subsystem of AGORA2 Staphylococcus epidermidis NIHLM020, a genome-scale metabolic model of Staphylococcus epidermidis NIHLM020, version 2.01: 7 reactions and 4 genes.

- 5-Aminosalicylic Acid (Mesalamine) [extracellular space] + Acetyl-CoA [cytosol] -> N-Acetyl-5-Aminosalicylic Acid [extracellular space] + CoA [cytosol]. 5-aminosalicylic acid acetylation, encoded by 979213.3.1246_49.peg.
- O2 [extracellular space] + R788 (Fostamatinib) [extracellular space] -> CO2 [extracellular space] + H+ [cytosol] + phosphate [cytosol] + R406 [extracellular space]. Glycerone Phosphate Phosphohydrolase (Fostamatinib), encoded by 979213.3.1619.peg.
- Chloramphenicol + H+ + NADPH <-> H2O + NADP+ + Nitrosochloramphenicol in the cytosol. Chloramphenicol Microbiota nitroreduction, encoded by 979213.3.1555.peg.
- Clonazepam + 3 H+ + 3 NADPH <-> 7-Aminoclonazepam + 2 H2O + 3 NADP+ in the cytosol. Clonazepam Microbiota nitroreduction, encoded by 979213.3.1555.peg.
- Gemcitabine + H2O + H+ -> 2,2-Difluorodeoxyuridine + Ammonium in the cytosol. Cytidine Deaminase (Gemcitabine), encoded by 979213.3.1054.peg.
- Acetyl-CoA [cytosol] + Isoniazid [extracellular space] <-> N-Acetylisoniazid [extracellular space] + CoA [cytosol]. 5-aminosalicylic acid acetylation, encoded by 979213.3.1246_49.peg.
- 3 H+ + 3 NADPH + Nitrazepam, Benzalin, Neozepam <-> 7-Amino Nitrozepam + 2 H2O + 3 NADP+ in the cytosol. Nitrazepam Microbiota nitroreduction, encoded by 979213.3.1555.peg.

Genes: 979213.3.1246_49.peg, 979213.3.1619.peg, 979213.3.1555.peg, 979213.3.1054.peg

Subsystem: Drug metabolism